Teichoic acid biosynthesis - Brevundimonas sp. GW460-12-10-14-LB2
KEGG pathway brg00552
Organism: Brevundimonas sp. GW460-12-10-14-LB2 (Prokaryotes > Bacteria > Alphaproteobacteria > Brevundimonas)
Derived from the reference map by orthology, which does not show that the pathway is active here.
Class: Metabolism > Glycan biosynthesis and metabolism

Teichoic acids (TAs) are a class of cell surface glycopolymers found in the cell wall of Gram-positive bacteria. They are anionic polymers consisting of glycerol phosphate (GroP) or ribitol phosphate (RboP) repeat units linked by phosphodiester bonds. There are two types of teichoic acids: wall teichoic acid (WTA), which is attached to peptidoglycan by a disaccharide linkage unit, and lipoteichoic acid (LTA), which is attached to the plasma membrane by the Glc-DAG anchor. The repat units of both WTA and LTA may further be modified by glycosyl residues and/or D-alanine esters, generating structural variations.

[Reactions]
  di-trans,poly-cis-Undecaprenyl diphosphate => di-trans,poly-cis-Undecaprenyl phosphate. di-trans,poly-cis-Undecaprenyl diphosphate + H2O <=> di-trans,poly-cis-Undecaprenyl phosphate + Orthophosphate (R05627, EC 3.6.1.27). Catalysed by undecaprenyl-diphosphatase: A4249_14295.
  N-Acetyl-alpha-D-glucosaminyl-diphospho-ditrans,octacis-undecaprenol + UDP-N-acetyl-D-mannosamine => N-Acetyl-beta-D-mannosaminyl-(1->4)-N-acetyl-alpha-D-glucosaminyl-diphospho-ditrans,octacis-undecaprenol. UDP-N-acetyl-D-mannosamine + N-Acetyl-alpha-D-glucosaminyl-diphospho-ditrans,octacis-undecaprenol <=> N-Acetyl-beta-D-mannosaminyl-(1->4)-N-acetyl-alpha-D-glucosaminyl-diphospho-ditrans,octacis-undecaprenol + UDP (R06129, EC 2.4.1.187). Catalysed by N-acetylglucosaminyldiphosphoundecaprenol N-acetyl-beta-D-mannosaminyltransferase: A4249_16050.

[Compounds on the reference map, across all species]
UDP-N-acetyl-alpha-D-glucosamine; Choline; D-Alanine; CDP-choline; Phosphatidylglycerol; CDP-glycerol; Choline phosphate; 1,2-Diacyl-sn-glycerol; CDP-ribitol; di-trans,poly-cis-Undecaprenyl diphosphate; UDP-2-acetamido-4-dehydro-2,6-dideoxyglucose; di-trans,poly-cis-Undecaprenyl phosphate; N-Acetyl-beta-D-mannosaminyl-(1->4)-N-acetyl-alpha-D-glucosaminyl-diphospho-ditrans,octacis-undecaprenol; UDP-D-glucose; UDP-D-galactose; UDP-N-acetyl-D-glucosamine; UDP-N-acetyl-D-galactosamine; UDP-N-acetyl-D-mannosamine; beta-GlcNAc-P-undecaprenol; N-Acetyl-alpha-D-glucosaminyl-diphospho-ditrans,octacis-undecaprenol; 4-O-[(2R)-1-Glycerophospho]-N-acetyl-beta-D-mannosaminyl-(1->4)-N-acetyl-alpha-D-glucosaminyl-diphospho-ditrans,octacis-undecaprenol; PolyGroP-WTA; alpha-Glycosylated WTA; Und-PP-GlcNAc-ManNAc-GroP-RboP; PolyRboP-WTA; beta-Glycosylated WTA; (Ala)1 (Glc)1 (GlcNAc)1 (Gro)1 (ManNAc)1 (Rib-ol)2 (*)1 (P)3 (PP-Und)1; (GlcNAc)1 (Gro)2 (ManNAc)1 (P)2 (PP-Und)1; (GlcNAc)1 (Gro)2 (ManNAc)1 (Rib-ol)1 (*)1 (P)3 (PP-Und)1; alpha-O-GlcNAcylated WTA; (Ala)1 (GlcNAc)2 (Gro)2 (ManNAc)1 (Rib-ol)1 (*)1 (P)3 (PP-Und)1; beta-O-GlcNAcylated WTA; (Ala)1 (GlcNAc)2 (Gro)2 (ManNAc)1 (Rib-ol)1 (*)1 (P)3 (PP-Und)1; (GlcNAc)2 (Gro)2 (ManNAc)1 (Rib-ol)1 (*)1 (P)3 (PP-Und)1; (Ala)1 (GlcNAc)2 (Gro)2 (ManNAc)1 (Rib-ol)1 (*)1 (P)3 (PP-Und)1; (Ala)1 (Glc)1 (GlcNAc)1 (Gro)2 (ManNAc)1 (*)1 (P)2 (PP-Und)1; beta-Glc-DAG; Glc2-DAG; GroP-Glc2DAG; Polyglycerolphosphate lipoteichoic acid; (DAG)1 (Glc)2 (GlcNAc)1 (Gro)2 (*)1 (P)2; (Ala)1 (DAG)1 (Glc)2 (GlcNAc)1 (Gro)2 (*)1 (P)2; alpha-Glc-DAG; GalGlc-DAG; GroP-Gal-Glc-DAG; Polyglycerolphosphate lipoteichoic acid; Und-P-Gal; (DAG)1 (Gal)2 (Glc)1 (Gro)2 (*)1 (P)2; (Ala)1 (DAG)1 (Gal)2 (Glc)1 (Gro)2 (*)1 (P)2; UDP-AATGal; (FucNAc4N)1 (PP-Und)1; (FucNAc4N)1 (Glc)1 (PP-Und)1; (FucNAc4N)1 (Glc)1 (Rib-ol)1 (P)1 (PP-Und)1; (FucNAc4N)1 (GalNAc)1 (Glc)1 (Rib-ol)1 (P)1 (PP-Und)1; (FucNAc4N)1 (GalNAc)2 (Glc)1 (Rib-ol)1 (P)1 (PP-Und)1; (Cho)1 (FucNAc4N)1 (GalNAc)2 (Glc)1 (Rib-ol)1 (P)2 (PP-Und)1; (Cho)2 (FucNAc4N)1 (GalNAc)2 (Glc)1 (Rib-ol)1 (P)3 (PP-Und)1; (Cho)4 (FucNAc4N)2 (GalNAc)4 (Glc)2 (Rib-ol)2 (*)1 (P)6 (PP-Und)1; (Cho)4 (DAG)1 (FucNAc4N)2 (GalNAc)4 (Glc)3 (Rib-ol)2 (*)1 (P)6

[Related pathways]
  Glycerolipid metabolism; Terpenoid backbone biosynthesis
